L-leucine degradation IV (Stickland reaction) in an organism or community that the file does not name
Subsystem of miBC2022_Adlercreutzia_murintestinalis_DSM112345-draft (thh32/MiMiC2), a genome-scale metabolic model of an organism or community that the file does not name. It holds 3 reactions and 2 genes.

1. L-Leucine:2-oxoglutarate aminotransferase (rxn00806_c0), EC 2.6.1.42
   2-Oxoglutarate + L-Leucine <=> L-Glutamate + 4MOP  (cytosol)
   Genes: NODE_21_length_39988_cov_15.439378_25423_26601 or NODE_25_length_22829_cov_17.002417_13605_14510
   KEGG R01090; MetaNetX MNXR96229

2. L-Valine:2-oxoglutarate aminotransferase (rxn00903_c0), EC 2.6.1.42
   2-Oxoglutarate + L-Valine <=> L-Glutamate + 3-Methyl-2-oxobutanoate  (cytosol)
   Genes: NODE_21_length_39988_cov_15.439378_25423_26601 or NODE_25_length_22829_cov_17.002417_13605_14510
   KEGG R01214; MetaNetX MNXR96230

3. L-Isoleucine:2-oxoglutarate aminotransferase (rxn01575_c0), EC 2.6.1.42
   2-Oxoglutarate + L-Isoleucine <=> L-Glutamate + 3MOP  (cytosol)
   Genes: NODE_21_length_39988_cov_15.439378_25423_26601 or NODE_25_length_22829_cov_17.002417_13605_14510
   KEGG R02199; MetaNetX MNXR96228

Genes: NODE_21_length_39988_cov_15.439378_25423_26601, NODE_25_length_22829_cov_17.002417_13605_14510